Pathway: Arginine biosynthesis - Streptococcus equi subsp. zooepidemicus CY
KEGG pathway sequ00220
Organism: Streptococcus equi subsp. zooepidemicus CY (Prokaryotes > Bacteria > Bacilli > Streptococcus)
Projected from a reference pathway through KEGG orthologs, so not all of it need apply to this organism.
Class: Metabolism > Amino acid metabolism

Ornithine-ammonia cycle (module M00978, partly present):
Step 1: Ammonia => L-Glutamine. ATP + L-Glutamate + Ammonia <=> ADP + Orthophosphate + L-Glutamine (R00253, EC 6.3.1.2). Catalysed by glutamine synthetase: Q426_07845.
Step 2: L-Glutamine => Carbamoyl phosphate. 2 ATP + L-Glutamine + HCO3- + H2O <=> 2 ADP + Orthophosphate + L-Glutamate + Carbamoyl phosphate (R00575, EC 6.3.5.5). Catalysed by carbamoyl-phosphate synthase large subunit: Q426_03470; carbamoyl-phosphate synthase small subunit: Q426_03465.
Step 3: Carbamoyl phosphate => L-Citrulline. Carbamoyl phosphate + L-Ornithine <=> Orthophosphate + L-Citrulline (R01398, EC 2.1.3.3). Catalysed by ornithine carbamoyltransferase: Q426_06430.
Step 4: L-Citrulline => N-(L-Arginino)succinate. Reaction R01954. No gene is listed for this step.
Step 5: N-(L-Arginino)succinate => L-Arginine. Reaction R01086. No gene is listed for this step.
Step 6: L-Arginine => CO2 + Ammonia. Reaction R13308. No gene is listed for this step.

Further reactions:
Ammonia <=> Carbamoyl phosphate. ATP + Ammonia + HCO3- <=> ADP + Carbamoyl phosphate + H2O (R00150, EC 2.7.2.2). Catalysed by carbamate kinase: Q426_06415.
L-Glutamate <=> Ammonia. L-Glutamate + NADP+ + H2O <=> 2-Oxoglutarate + Ammonia + NADPH + H+ (R00248, EC 1.4.1.4). Catalysed by glutamate dehydrogenase (NADP+): Q426_03640.
L-Arginine <=> L-Citrulline. L-Arginine + H2O <=> L-Citrulline + Ammonia (R00552, EC 3.5.3.6). Catalysed by arginine deiminase: Q426_06440.
L-Glutamine => Ammonia. L-Glutamine + H2O <=> L-Glutamate + Ammonia (R00256, EC 6.3.5.5). Catalysed by carbamoyl-phosphate synthase large subunit: Q426_03470; carbamoyl-phosphate synthase small subunit: Q426_03465.
2-Oxoglutarate => L-Glutamate. L-Alanine + 2-Oxoglutarate <=> Pyruvate + L-Glutamate (R00258, EC 2.6.1.2). Catalysed by alanine-synthesizing transaminase: Q426_07365.
